A KEGG organism pathway
Organism: Halomonas sp. 'Soap Lake #7' (Prokaryotes > Bacteria > other Gammaproteobacteria > Halomonas)
Genes are placed on KEGG's reference pathway by orthology. The organism may not use every step.
Only part of this genome's gene assignments is listed here.

## Reaction sequence 1
1. Catechol => cis,cis-Muconate. Catechol + Oxygen <=> cis,cis-Muconate (R00817, EC 1.13.11.1). Catalysed by catechol 1,2-dioxygenase: B2G49_18130, B2G49_18160.
2. cis,cis-Muconate <=> (S)-5-Oxo-2,5-dihydrofuran-2-acetate (R06989, EC 5.5.1.1). Catalysed by muconate cycloisomerase: B2G49_18170.
3. (S)-5-Oxo-2,5-dihydrofuran-2-acetate <=> 2-Oxo-2,3-dihydrofuran-5-acetate (R06990, EC 5.3.3.4). Catalysed by muconolactone D-isomerase: B2G49_18165.
4. 2-Oxo-2,3-dihydrofuran-5-acetate => 3-Oxoadipate. 2-Oxo-2,3-dihydrofuran-5-acetate + H2O <=> 3-Oxoadipate (R02991, EC 3.1.1.24). Catalysed by 3-oxoadipate enol-lactonase / 4-carboxymuconolactone decarboxylase: B2G49_18405.

## Further reactions
4-Hydroxy-2-oxopentanoate => Acetaldehyde + Pyruvate. Acetaldehyde + Pyruvate <=> 4-Hydroxy-2-oxopentanoate (R00750, EC 4.1.3.39). Catalysed by 4-hydroxy 2-oxovalerate aldolase: B2G49_04330.
2-Hydroxymuconate <=> gamma-Oxalocrotonate (R03966, EC 5.3.2.6). Catalysed by 4-oxalocrotonate tautomerase: B2G49_01255.
3-Oxoadipyl-CoA => Succinyl-CoA + Acetyl-CoA. Succinyl-CoA + Acetyl-CoA <=> CoA + 3-Oxoadipyl-CoA (R00829, EC 2.3.1.16, 2.3.1.174). Catalysed by acetyl-CoA acyltransferase: B2G49_09955, B2G49_18280; 3-oxoadipyl-CoA thiolase: B2G49_16865, B2G49_18410.
3,4-Dihydroxybenzoate => 3-Carboxy-cis,cis-muconate. 3,4-Dihydroxybenzoate + Oxygen <=> 3-Carboxy-cis,cis-muconate (R01631, EC 1.13.11.3). Catalysed by protocatechuate 3,4-dioxygenase, alpha subunit: B2G49_18390; protocatechuate 3,4-dioxygenase, beta subunit: B2G49_18395.
3-Carboxy-cis,cis-muconate => 2-Carboxy-2,5-dihydro-5-oxofuran-2-acetate. 2-Carboxy-2,5-dihydro-5-oxofuran-2-acetate <=> 3-Carboxy-cis,cis-muconate (R03307, EC 5.5.1.2). Catalysed by 3-carboxy-cis,cis-muconate cycloisomerase: B2G49_18425.
2-Carboxy-2,5-dihydro-5-oxofuran-2-acetate <=> 2-Oxo-2,3-dihydrofuran-5-acetate. 2-Carboxy-2,5-dihydro-5-oxofuran-2-acetate <=> 2-Oxo-2,3-dihydrofuran-5-acetate + CO2 (R03470, EC 4.1.1.44). Catalysed by 4-carboxymuconolactone decarboxylase: B2G49_01195; 3-oxoadipate enol-lactonase / 4-carboxymuconolactone decarboxylase: B2G49_18405.
Parapyruvate => Pyruvate. Parapyruvate <=> 2 Pyruvate (R00008, EC 4.1.3.17). Catalysed by 4-hydroxy-4-methyl-2-oxoglutarate aldolase: B2G49_17175.
4-Hydroxybenzoate <=> 3,4-Dihydroxybenzoate. 4-Hydroxybenzoate + Oxygen + NADPH + H+ <=> 3,4-Dihydroxybenzoate + NADP+ + H2O (R01298, EC 1.14.13.2). Catalysed by p-hydroxybenzoate 3-monooxygenase: B2G49_18245.
4-Hydroxybenzoyl-CoA => 4-Hydroxybenzoate. 4-Hydroxybenzoyl-CoA + H2O <=> 4-Hydroxybenzoate + CoA (R01301, EC 3.1.2.23). Catalysed by 4-hydroxybenzoyl-CoA thioesterase: B2G49_10525.
3-Hydroxypimeloyl-CoA => 3-Oxopimeloyl-CoA. 3-Hydroxypimeloyl-CoA + NAD+ <=> 3-Oxopimeloyl-CoA + NADH + H+ (R05305, EC 1.1.1.35). Catalysed by 3-hydroxyacyl-CoA dehydrogenase / enoyl-CoA hydratase / 3-hydroxybutyryl-CoA epimerase / enoyl-CoA isomerase: B2G49_09960; 3-hydroxyacyl-CoA dehydrogenase: B2G49_16490, B2G49_17510, B2G49_20280.
3-Oxopimeloyl-CoA => Glutaryl-CoA. 3-Oxopimeloyl-CoA + CoA <=> Glutaryl-CoA + Acetyl-CoA (R05586, EC 2.3.1.16). Catalysed by acetyl-CoA acyltransferase: B2G49_09955, B2G49_18280.
Glutaryl-CoA => Crotonoyl-CoA. Glutaryl-CoA + Electron-transferring flavoprotein <=> Crotonoyl-CoA + Reduced electron-transferring flavoprotein + CO2 (R02488, EC 1.3.8.6). Catalysed by glutaryl-CoA dehydrogenase: B2G49_13015.
Crotonoyl-CoA => (S)-3-Hydroxybutanoyl-CoA. (S)-3-Hydroxybutanoyl-CoA <=> Crotonoyl-CoA + H2O (R03026, EC 4.2.1.17). Catalysed by enoyl-CoA hydratase: B2G49_16845; 3-hydroxyacyl-CoA dehydrogenase / enoyl-CoA hydratase / 3-hydroxybutyryl-CoA epimerase / enoyl-CoA isomerase: B2G49_09960.
(S)-3-Hydroxybutanoyl-CoA => Acetoacetyl-CoA. (S)-3-Hydroxybutanoyl-CoA + NADP+ <=> Acetoacetyl-CoA + NADPH + H+ (R01976, EC 1.1.1.157). Catalysed by 3-hydroxybutyryl-CoA dehydrogenase: B2G49_02895, B2G49_16855.
Acetoacetyl-CoA => Acetyl-CoA. 2 Acetyl-CoA <=> CoA + Acetoacetyl-CoA (R00238, EC 2.3.1.16, 2.3.1.9). Catalysed by acetyl-CoA C-acetyltransferase: B2G49_10000, B2G49_10110, B2G49_14610, B2G49_17515; acetyl-CoA acyltransferase: B2G49_09955, B2G49_18280.
Glutaconyl-1-CoA => Crotonoyl-CoA. Glutaconyl-1-CoA <=> Crotonoyl-CoA + CO2 (R03028, EC 1.3.8.6, 7.2.4.5). Catalysed by carboxybiotin decarboxylase: B2G49_12845.
4-Carboxy-4-hydroxy-2-oxoadipate <=> Oxaloacetate + Pyruvate (R00350, EC 4.1.3.17). Catalysed by 4-hydroxy-4-methyl-2-oxoglutarate aldolase: B2G49_17175.
Benzoate => (1R,6S)-1,6-Dihydroxycyclohexa-2,4-diene-1-carboxylate. Benzoate + NADH + H+ + Oxygen <=> (1R,6S)-1,6-Dihydroxycyclohexa-2,4-diene-1-carboxylate + NAD+ (R05621, EC 1.14.12.10). Catalysed by benzoate/toluate 1,2-dioxygenase subunit alpha: B2G49_18155; benzoate/toluate 1,2-dioxygenase subunit beta: B2G49_18150.
(1R,6S)-1,6-Dihydroxycyclohexa-2,4-diene-1-carboxylate => Catechol. (1R,6S)-1,6-Dihydroxycyclohexa-2,4-diene-1-carboxylate + NAD+ <=> Catechol + NADH + CO2 + H+ (R00813, EC 1.3.1.25). Catalysed by dihydroxycyclohexadiene carboxylate dehydrogenase: benD (B2G49_18140).
Benzoate => (1R,6S)-1,6-Dihydroxycyclohexa-2,4-diene-1-carboxylate. Benzoate + NADPH + H+ + Oxygen <=> (1R,6S)-1,6-Dihydroxycyclohexa-2,4-diene-1-carboxylate + NADP+ (R05622, EC 1.14.12.10). Catalysed by benzoate/toluate 1,2-dioxygenase subunit alpha: B2G49_18155; benzoate/toluate 1,2-dioxygenase subunit beta: B2G49_18150.

The pathway described above: Benzoate degradation - Halomonas sp. 'Soap Lake #7'
KEGG pathway haso00362
Class: Metabolism > Xenobiotics biodegradation and metabolism

## Modules complete in this genome
Benzoate degradation, benzoate => catechol / methylbenzoate => methylcatechol (M00551)
Catechol ortho-cleavage, catechol => 3-oxoadipate (M00568)
